Path2Models BMID000000141596: Ascorbate and aldarate metabolism
Organism: Conexibacter woesei (strain DSM 14684 / JCM 11494 / NBRC 100937 / ID131577)
6 reactions and 7 genes.
The model assigns no subsystems; reactions are grouped by the KEGG pathway of their KEGG reaction, so a group may be only a fragment of its pathway. Arrows are two-way because the pipeline did not curate directions.

- H2O + NADP(+) + 2,5-dioxopentanoate <-> 2 H(+) + 2-oxoglutarate + NADPH in the intracellular. 2,5-dioxopentanoate:NADP+ 5-oxidoreductase (EC 1.2.1.-, 1.2.1.26, 1.2.1.3), encoded by Cwoe_2249 or Cwoe_2635.
- dioxygen + L-gulono-1,4-lactone <-> hydrogen peroxide + L-xylo-hex-3-ulono-1,4-lactone in the intracellular. L-gulono-1,4-lactone:oxygen 2-oxidoreductase (EC 1.1.3.24, 1.1.3.8), encoded by Cwoe_4703.
- H(+) + ascorbate <-> L-xylo-hex-3-ulono-1,4-lactone in the intracellular. R00647 (EC 1.1.3.8), encoded by Cwoe_4703.
- H2O + L-gulono-1,4-lactone <-> H(+) + L-gulonate in the intracellular. L-Gulono-1,4-lactone lactonohydrolase (EC 3.1.1.17, 3.1.1.25), encoded by Cwoe_2741.
- H2O + UDP-D-glucose(2-) + 2 NAD(+) <-> 3 H(+) + 2 NADH(2-) + UDP-alpha-D-glucuronate(3-) in the intracellular. UDP-glucose:NAD+ 6-oxidoreductase (EC 1.1.1.22), encoded by Cwoe_4614 or MetaCyc_GH82_4652_MONOMER or MetaCyc_GH82_5553_MONOMER.
- 3 H(+) + NADH(2-) + D-glucarate <-> D-glucurono-6,3-lactone + 2 H2O + NAD(+) in the intracellular. D-Glucuronolactone:NAD+ oxidoreductase (EC 1.2.1.3), encoded by Cwoe_2249 or Cwoe_2635.

Genes: Cwoe_4614, MetaCyc_GH82_4652_MONOMER, MetaCyc_GH82_5553_MONOMER, Cwoe_2249, Cwoe_2635, Cwoe_4703, Cwoe_2741